Paracoccus_denitrificans (SergioBordel/ModelParacoccus): Pyrimidine metabolism
Organism: Paracoccus denitrificans
39 reactions and 34 genes.
The model file names no subsystems; reactions are grouped by the subsystem or pathway that their identifiers have in BiGG, VMH, KEGG or MetaCyc, so a group may be only a fragment of its pathway.

reaction | equation | compartment | EC | gene rule | PMID
rxn01219_c0: ATP dCMP phosphotransferase | ATP + H+ + dCMP => ADP + dCDP | cytosol_0 | 2.7.4.14, 2.7.4.25 | 6666666.653812.peg.3917 | -
rxn01673_c0: ATP dCDP phosphotransferase | ATP + dCDP <=> ADP + dCTP | cytosol_0 | 2.7.4.6 | 6666666.653812.peg.1788 | -
rxn05059_c0: dCTP aminohydrolase (dUMP-forming) | 2 H2O + dCTP <=> PPi + NH3 + H+ + dUMP | cytosol_0 | 3.5.4.30 | 6666666.653812.peg.2279 | -
rxn01517_c0: ATP dUMP phosphotransferase | ATP + H+ + dUMP => ADP + dUDP | cytosol_0 | 2.7.4.4, 2.7.4.9 | 6666666.653812.peg.4132 or 6666666.653812.peg.4071 | -
rxn01520_c0: 5,10-Methylenetetrahydrofolate:dUMP C-methyltransferase | 5-10-Methylenetetrahydrofolate + dUMP => dTMP + Dihydrofolate | cytosol_0 | 2.1.1.45 | - | -
rxn01143_c0: ATP:thymidine 5'-phosphotransferase | ATP + Thymidine <=> ADP + H+ + dTMP | cytosol_0 | 2.7.1.21 | 6666666.653812.peg.1786 | -
rxn01513_c0: ATP:dTMP phosphotransferase | ATP + H+ + dTMP <=> ADP + dTDP | cytosol_0 | 2.7.4.12, 2.7.4.13, 2.7.4.9 | 6666666.653812.peg.2198 | -
rxn01512_c0: ATP dTDP phosphotransferase | ATP + dTDP <=> ADP + TTP | cytosol_0 | 2.7.4.6 | 6666666.653812.peg.1788 | -
rxn01672_c0: dCTP aminohydrolase | H2O + H+ + dCTP => NH3 + dUTP | cytosol_0 | 3.5.4.13 | 6666666.653812.peg.1908 | -
rxn01519_c0: dUTP nucleotidohydrolase | H2O + dUTP => PPi + 2 H+ + dUMP | cytosol_0 | 3.6.1.19, 3.6.1.23 | 6666666.653812.peg.503 | -
rxn00212_c0: UDP glucose glucophosphohydrolase | H2O + UDP-glucose => 2 H+ + Glucose-1-phosphate + UMP | cytosol_0 | 3.6.1.45, 3.6.1.8, 3.6.1.9 | - | -
rxn00119_c0: ATP UMP phosphotransferase | ATP + H+ + UMP <=> ADP + UDP | cytosol_0 | 2.7.4.14, 2.7.4.22, 2.7.4.4 | 6666666.653812.peg.4132 or 6666666.653812.peg.803 or 6666666.653812.peg.4071 | -
rxn01362_c0: Orotidine 5 phosphate diphosphate phospho alpha D ribosyl transferase | PRPP + Orotate => PPi + H+ + Orotidylic acid | cytosol_0 | 2.4.2.10 | 6666666.653812.peg.4643 or 6666666.653812.peg.4074 | -
rxn00710_c0: orotidine 5 phosphate carboxy lyase UMP forming | H+ + Orotidylic acid => CO2 + UMP | cytosol_0 | 4.1.1.23 | 6666666.653812.peg.61 | -
rxn01465_c0: (S)-Dihydroorotate amidohydrolase | H2O + S-Dihydroorotate <=> H+ + N-Carbamoyl-L-aspartate | cytosol_0 | 3.5.2.3 | 6666666.653812.peg.729 | -
rxn02762_c0: 2',3'-Cyclic CMP 3'-nucleotidohydrolase | H2O + 2',3'-Cyclic CMP => H+ + 3'-CMP | cytosol_0 | 3.1.4.16 | 6666666.653812.peg.1853 | -
rxn01146_c0: thymidine phosphate deoxy alpha D ribosyltransferase | Phosphate + Thymidine <=> Thymine + deoxyribose-1-phosphate | cytosol_0 | 2.4.2.2, 2.4.2.4 | 6666666.653812.peg.2278 | -
rxn01799_c0: deoxyuridine:orthophosphate 2-deoxy-D-ribosyltransferase | Phosphate + Deoxyuridine <=> Uracil + deoxyribose-1-phosphate | cytosol_0 | 2.4.2.1, 2.4.2.23, 2.4.2.3 | - | -
rxn01518_c0: ATP:deoxyuridine 5'-phosphotransferase | ATP + Deoxyuridine => ADP + H+ + dUMP | cytosol_0 | 2.7.1.21 | 6666666.653812.peg.1786 | -
rxn02522_c0: 2',3'-Cyclic UMP 3'-nucleotidohydrolase | H2O + 2',3'-Cyclic UMP => H+ + 3'-UMP | cytosol_0 | 3.1.4.16 | 6666666.653812.peg.1853 | -
rxn01368_c0: Cytidine aminohydrolase | H2O + H+ + Cytidine => NH3 + Uridine | cytosol_0 | 3.5.4.5 | - | -
rxn00707_c0: ITP:cytidine 5'-phosphotransferase | ITP + Cytidine <=> CMP + H+ + IDP | cytosol_0 | 2.7.1.48 | 6666666.653812.peg.3917 | -
rxn00414_c0: hydrogen carbonate L glutamine amido ligase ADP forming carbamate phosphorylating | H2O + 2 ATP + L-Glutamine + H2CO3 => 2 ADP + Phosphate + L-Glutamate + 2 H+ + Carbamoylphosphate | cytosol_0 | 6.3.5.5 | 6666666.653812.peg.2219 or 6666666.653812.peg.1922 | -
rxn01018_c0: Carbamoyl-phosphate:L-aspartate carbamoyltransferase | L-Aspartate + Carbamoylphosphate => Phosphate + H+ + N-Carbamoyl-L-aspartate | cytosol_0 | 2.1.3.2 | 6666666.653812.peg.2623 | -
rxn00117_c0: ATP UDP phosphotransferase | ATP + UDP => ADP + UTP | cytosol_0 | 2.7.4.6 | 6666666.653812.peg.1788 | -
rxn00412_c0: UTP L glutamine amido ligase ADP forming | H2O + ATP + L-Glutamine + UTP => ADP + Phosphate + L-Glutamate + CTP + 2 H+ | cytosol_0 | 6.3.4.2 | 6666666.653812.peg.3831 or 6666666.653812.peg.511 | -
rxn00409_c0: ATP CDP phosphotransferase | ATP + CDP <=> ADP + CTP | cytosol_0 | 2.7.4.6 | - | -
rxn00407_c0: CTP aminohydrolase | H2O + CTP + H+ => NH3 + UTP | cytosol_0 | 3.5.4.13 | - | -
rxn00410_c0: UTP:ammonia ligase(ADP-forming) | ATP + NH3 + UTP => ADP + Phosphate + CTP + 2 H+ | cytosol_0 | 6.3.4.2 | 6666666.653812.peg.511 or 6666666.653812.peg.3831 | -
rxn05236_c0: 2 Deoxyuridine 5 triphosphate oxydized thioredoxin 2 oxidoreductase | UTP + trdrd => H2O + dUTP + trdox | cytosol_0 | 1.17.4.2 | 6666666.653812.peg.3077 | -
rxn05289_c0: NADPH oxidized thioredoxin oxidoreductase | NADPH + H+ + trdox <=> NADP + trdrd | cytosol_0 | 1.6.4.5, 1.8.1.9 | 6666666.653812.peg.3215 or 6666666.653812.peg.1465 or 6666666.653812.peg.1464 or 6666666.653812.peg.2263 or 6666666.653812.peg.1368 | -
rxn00364_c0: ATP:CMP phosphotransferase | ATP + CMP + H+ <=> ADP + CDP | cytosol_0 | 2.7.4.14, 2.7.4.25 | 6666666.653812.peg.3917 | -
rxn00717_c0: Cytosine aminohydrolase | H2O + H+ + Cytosine => NH3 + Uracil | cytosol_0 | 3.5.4.1 | 6666666.653812.peg.1091 | -
rxn01025_c0: 5-Methylcytosine aminohydrolase | H2O + H+ + 5-Methylcytosine => NH3 + Thymine | cytosol_0 | 3.5.4.1 | 6666666.653812.peg.1091 | -
rxn00714_c0: P1 P4 bis5 uridyl tetraphosphate uridylohydrolase | H2O + UppppU => UTP + H+ + UMP | cytosol_0 | 3.6.1.17 | 6666666.653812.peg.1898 or 6666666.653812.peg.2763 | -
rxn01626_c0: 5,6-Dihydrouracil amidohydrolase | H2O + Hydrouracil => H+ + 3-Ureidopropanoate | cytosol_0 | 3.5.2.2 | 6666666.653812.peg.1146 or 6666666.653812.peg.4795 | -
rxn00654_c0: N-Carbamoyl-beta-alanine amidohydrolase | H2O + 2 H+ + 3-Ureidopropanoate => CO2 + NH3 + beta-Alanine | cytosol_0 | 3.5.1.6 | 6666666.653812.peg.1147 or 6666666.653812.peg.4428 | -
rxn02190_c0: 5,6-Dihydrothymine amidohydrolase | H2O + Dihydrothymine => H+ + 3-Ureidoisobutyrate | cytosol_0 | 3.5.2.2 | 6666666.653812.peg.4795 or 6666666.653812.peg.1146 | -
rxn03188_c0: 3-Ureidoisobutyrate amidohydrolase | H2O + 2 H+ + 3-Ureidoisobutyrate => CO2 + NH3 + 3-Aminoisobutanoate | cytosol_0 | 3.5.1.6 | 6666666.653812.peg.4428 or 6666666.653812.peg.1147 | -

Genes: 6666666.653812.peg.3917, 6666666.653812.peg.4643, 6666666.653812.peg.4074, 6666666.653812.peg.729, 6666666.653812.peg.1853, 6666666.653812.peg.2278, 6666666.653812.peg.1786, 6666666.653812.peg.2279, 6666666.653812.peg.1788, 6666666.653812.peg.4132, 6666666.653812.peg.803, 6666666.653812.peg.4071, 6666666.653812.peg.3215, 6666666.653812.peg.1465, 6666666.653812.peg.1464, 6666666.653812.peg.2263, 6666666.653812.peg.1368, 6666666.653812.peg.61, 6666666.653812.peg.3831, 6666666.653812.peg.511, 6666666.653812.peg.2623, 6666666.653812.peg.2219, 6666666.653812.peg.1922, 6666666.653812.peg.503, 6666666.653812.peg.2198, 6666666.653812.peg.1147, 6666666.653812.peg.4428, 6666666.653812.peg.1091, 6666666.653812.peg.1898, 6666666.653812.peg.2763, 6666666.653812.peg.3077, 6666666.653812.peg.1908, 6666666.653812.peg.1146, 6666666.653812.peg.4795